Path2Models BMID000000140868: Streptomycin biosynthesis
Organism: Clostridium botulinum (strain 657 / Type Ba4)
4 reactions and 6 genes.
The model assigns no subsystems; reactions are grouped by the KEGG pathway of their KEGG reaction, so a group may be only a fragment of its pathway. Arrows are two-way because the pipeline did not curate directions.

1. ATP:D-glucose 6-phosphotransferase, EC 2.7.1.1, 2.7.1.2
   H(+) + beta-D-glucose 6-phosphate(2-) + ADP <-> ATP + D-glucopyranose  (intracellular)
   Genes: CLJ_B1711
   KEGG R00299

2. dTDPglucose 4,6-hydro-lyase, EC 4.2.1.46
   H2O + dTDP-4-dehydro-6-deoxy-alpha-D-glucose <-> dTDP-alpha-D-glucose  (intracellular)
   Genes: CLJ_B2270 or MetaCyc_GCP3_2242_MONOMER
   KEGG R06513

3. dTTP:alpha-D-glucose-1-phosphate thymidylyltransferase, EC 2.7.7.24, 2.7.7.33
   H(+) + diphosphate(3-) + dTDP-alpha-D-glucose <-> H(+) + dTTP(3-) + alpha-D-glucose 1-phosphate(2-)  (intracellular)
   Genes: CLJ_B2269 or MetaCyc_GCP3_2241_MONOMER
   KEGG R02328

4. alpha-D-Glucose 1-phosphate 1,6-phosphomutase, EC 5.4.2.2, 5.4.2.5
   beta-D-glucose 6-phosphate(2-) <-> alpha-D-glucose 1-phosphate(2-)  (intracellular)
   Genes: CLJ_B3381
   KEGG R08639

Genes: CLJ_B1711, CLJ_B2270, MetaCyc_GCP3_2242_MONOMER, CLJ_B2269, MetaCyc_GCP3_2241_MONOMER, CLJ_B3381